Path2Models BMID000000141636: Taurine and hypotaurine metabolism
Organism: Streptococcus pneumoniae (strain CGSP14)
4 reactions and 10 genes.
The model assigns no subsystems; reactions are grouped by the KEGG pathway of their KEGG reaction, so a group may be only a fragment of its pathway. Arrows are two-way because the pipeline did not curate directions.

1. L-Alanine:NAD+ oxidoreductase (deaminating), EC 1.4.1.1
   H2O + L-alanine zwitterion + NAD(+) <=> H(+) + NADH(2-) + NH4(+) + pyruvate  (intracellular)
   Genes: SPCG_0927 or SPCG_0928 or SPCG_1959 or MetaCyc_GI38_936_MONOMER or MetaCyc_GI38_937_MONOMER

2. L-glutamate:NAD+ oxidoreductase (deaminating), EC 1.4.1.2, 1.4.1.3, 1.4.1.4
   H2O + NAD(+) + L-glutamate <=> H(+) + NADH(2-) + NH4(+) + 2-oxoglutarate  (intracellular)
   Genes: SPCG_1272

3. acetyl-CoA:phosphate acetyltransferase, EC 2.3.1.8
   CoA + acetyl phosphate(2-) <=> acetyl-CoA(4-) + phosphate  (intracellular)
   Genes: SPCG_1179 or MetaCyc_GI38_1190_MONOMER

4. ATP:acetate phosphotransferase, EC 2.7.2.1, 2.7.2.15
   acetyl phosphate(2-) + ADP <=> acetate + ATP  (intracellular)
   Genes: SPCG_2010 or MetaCyc_GI38_2061_MONOMER

Genes: SPCG_0927, SPCG_0928, SPCG_1959, MetaCyc_GI38_936_MONOMER, MetaCyc_GI38_937_MONOMER, SPCG_1179, MetaCyc_GI38_1190_MONOMER, SPCG_2010, MetaCyc_GI38_2061_MONOMER, SPCG_1272